Nucleotides and nucleic acids in an organism or community that the file does not name
Subsystem of SRR9205619.asm1 (Gibbons-Lab/2021_microbiome_course_data), a genome-scale metabolic model of an organism or community that the file does not name. It holds 14 reactions and 7 genes.
The model file names no subsystems; reactions are grouped by the subsystem or pathway that their identifiers have in BiGG, VMH, KEGG or MetaCyc, so a group may be only a fragment of its pathway.

reaction | equation | compartment | EC | gene rule | PMID
3  nucleotidase  3  AMP | 3 AMP + H2O <=> Adenosine + Phosphate | cytosol | 3.1.3.6 | k141_2483_2 | -
3  nucleotidase  3  UMP | 3 UMP + H2O <=> Phosphate + Uridine | cytosol | 3.1.3.6 | k141_2483_2 | -
3  nucleotidase  3  cMP | 3 CMP + H2O <=> Cytidine + Phosphate | cytosol | 3.1.3.6 | k141_2483_2 | -
3  nucleotidase  guanosine 3  phosphate | Guanosine 3 phosphate + H2O <=> Guanosine + Phosphate | cytosol | 3.1.3.6 | k141_2483_2 | -
Deoxycytidine kinase | ATP + Deoxycytidine => ADP + DCMP + H+ | cytosol | 2.7.1.145, 2.7.1.213, 2.7.1.74 | k141_2472_2 | -
Deoxyinosine kinase | ATP + Deoxyinosine => ADP + DIMP C10H12N4O7P + H+ | cytosol | - | k141_808_38 | -
NAD kinase  GTP | GTP + NAD+ => GDP + H+ + NADP+ | cytosol | 2.7.1.23 | k141_1758_14 | -
NAD kinase  dATP | DATP + NAD+ => DADP + H+ + NADP+ | cytosol | 2.7.1.23 | k141_1758_14 | -
NAD kinase  dGTP | DGTP + NAD+ => DGDP + H+ + NADP+ | cytosol | 2.7.1.23 | k141_1758_14 | -
NAD kinase  dCTP | DCTP + NAD+ => DCDP + H+ + NADP+ | cytosol | 2.7.1.23 | k141_1758_14 | -
NAD kinase  dTTP | DTTP + NAD+ => DTDP + H+ + NADP+ | cytosol | 2.7.1.23 | k141_1758_14 | -
Phosphoribosylformylglycinamidine synthase | ATP + N2-Formyl-N1-(5-phospho-D-ribosyl)glycinamide + L-Glutamine + H2O => ADP + 2-(Formamido)-N1-(5-phospho-D-ribosyl)acetamidine + L-Glutamate + 2 H+ + Phosphate | cytosol | 6.3.5.3 | k141_896_20 | -
Phosphoribosylaminoimidazole synthetase | ATP + 2-(Formamido)-N1-(5-phospho-D-ribosyl)acetamidine => ADP + 5-amino-1-(5-phospho-D-ribosyl)imidazole + H+ + Phosphate | cytosol | 6.3.3.1 | k141_896_17 | -
Uricase | 2 H2O + O2 + Urate => Allantoin + CO2 + Hydrogen peroxide | cytosol | 1.7.3.3 | k141_2112_2 | -